S12_minglc_871_04-11-2021 (andreas-wagner-uzh/community-assembly-2022): Amino sugar and nucleotide sugar metabolism
Organism: an organism or community that the file does not name
5 reactions.
The model file names no subsystems; reactions are grouped by the subsystem or pathway that their identifiers have in BiGG, VMH, KEGG or MetaCyc, so a group may be only a fragment of its pathway.

1. N-Acetylneuraminate 9-phosphate pyruvate-lyase
   Phosphate + N-Acetylneuraminate 9-phosphate <-> H2O + Phosphoenolpyruvate + acmanap  (cytosol)

2. N-Acetylneuraminate pyruvate-lyase (pyruvate-phosphorylating)
   H2O + Phosphoenolpyruvate + acmana -> Phosphate + acnam  (cytosol)

3. D-Glucosamine-6-phosphate ketol-isomerase(deaminating)
   H2O + gam6p -> NH3 + D-fructose-6-phosphate  (cytosol)

4. Acetyl-CoA:D-glucosamine-1-phosphate N-acetyltransferase
   Acetyl-CoA + gam1p -> CoA + 2-acetamido-2-deoxy-1-O-phosphonato-alpha-D-glucopyranose  (cytosol)

5. UDP-N-acetylmuramate:NADP+ oxidoreductase
   NADH + H+ + uaccg -> NAD + uamr  (cytosol)